AGORA2 Clostridium clostridioforme 90A7: Pentose phosphate pathway
Organism: Clostridium clostridioforme 90A7
27 reactions and 114 genes.

- 5-Dehydro-D-gluconate + proton + Nicotinamide adenine dinucleotide phosphate - reduced <=> D-gluconate + Nicotinamide adenine dinucleotide phosphate in the cytosol. 5-dehydro-D-gluconate reductase (EC 1.1.1.69), encoded by WP_002590456.1 or WP_002569728.1.
- Gluconolactone + Water <=> D-gluconate + proton in the cytosol. D-Glucono-1,5-lactone lactonohydrolase (EC 3.1.1.17), encoded by HMPREF1082_RS19355 or WP_002591606.1.
- D-gluconate => 2-Dehydro-3-deoxy-D-gluconate + Water in the cytosol. Gluconate dehydratase (EC 4.2.1.39), encoded by HMPREF1082_RS18965 or HMPREF1082_RS11695 or HMPREF1082_RS21790.
- ATP + 2-deoxy-D-ribose => 2-deoxy-D-ribose 5-phosphate(2-) + ADP + proton in the cytosol. Deoxyribokinase (EC 2.7.1.15), encoded by HMPREF1082_RS01130 or WP_002591522.1 or WP_002592404.1 or WP_002590649.1 or HMPREF1082_RS07925 or WP_002589349.1 or HMPREF1082_RS10980 or HMPREF1082_RS12600 or HMPREF1082_RS01330 or HMPREF1082_RS10355 or HMPREF1082_RS26870 or HMPREF1082_RS01270 or HMPREF1082_RS18575 or WP_002589355.1 or HMPREF1082_RS12725 or HMPREF1082_RS12835.
- 2-deoxy-D-ribose 5-phosphate(2-) <=> Acetaldehyde + Glyceraldehyde 3-phosphate in the cytosol. 2-Deoxy-D-ribose-5-phosphate acetaldehyde-lyase (EC 4.1.2.4), encoded by HMPREF1082_RS01265 or HMPREF1082_RS04910 or HMPREF1082_RS03340.
- 2-Dehydro-3-deoxy-D-gluconate 6-phosphate <=> Glyceraldehyde 3-phosphate + Pyruvate in the cytosol. 2-dehydro-3-deoxy-D-gluconate-6-phosphate (EC 4.1.2.14), encoded by (HMPREF1082_RS26965 or HMPREF1082_RS23715) and (HMPREF1082_RS23715 or HMPREF1082_RS26965).
- Glyceraldehyde 3-phosphate + Sedoheptulose 7-phosphate <=> D-Erythrose 4-phosphate + D-Fructose 6-phosphate in the cytosol. Transaldolase (EC 2.2.1.2), encoded by WP_002569030.1 or HMPREF1082_RS03115 or HMPREF1082_RS26860.
- Sedoheptulose 1,7-bisphosphate <=> Dihydroxyacetone phosphate + D-Erythrose 4-phosphate in the cytosol. Sedoheptulose 1,7-bisphosphate D-glyceraldehyde-3-phosphate-lyase (EC 4.1.2.13), encoded by (HMPREF1082_RS01185 or HMPREF1082_RS10340 or HMPREF1082_RS25290 or HMPREF1082_RS12830 or HMPREF1082_RS01190 or HMPREF1082_RS01155 or HMPREF1082_RS26120 or HMPREF1082_RS16765 or HMPREF1082_RS01525 or HMPREF1082_RS27330 or HMPREF1082_RS16760) or HMPREF1082_RS19005.
- D-Erythrose 4-phosphate + D-xylulose 5-phosphate(2-) <=> D-Fructose 6-phosphate + Glyceraldehyde 3-phosphate in the cytosol. Transketolase (EC 2.2.1.1), encoded by (WP_002568463.1 or WP_002578031.1 or WP_002589631.1 or WP_002589632.1 or WP_002591509.1 or WP_002589773.1 or HMPREF1082_RS13150 or WP_002591510.1 or WP_051069842.1) or (HMPREF1082_RS16215 or HMPREF1082_RS13180 or HMPREF1082_RS18480 or HMPREF1082_RS05145 or HMPREF1082_RS03880) or (HMPREF1082_RS18475 or HMPREF1082_RS05140 or HMPREF1082_RS16220 or HMPREF1082_RS03875 or HMPREF1082_RS13185).
- proton + Thiamine diphosphate + D-xylulose 5-phosphate(2-) <=> alpha,beta-Dihydroxyethyl-ThDP + Glyceraldehyde 3-phosphate in the cytosol. D-xylulose-5-phosphate:thiamin diphosphate glycolaldehydetransferase, encoded by WP_002590621.1.
- alpha-D-Ribose 5-phosphate + D-xylulose 5-phosphate(2-) <=> Glyceraldehyde 3-phosphate + Sedoheptulose 7-phosphate in the cytosol. Transketolase (EC 2.2.1.1), encoded by (WP_002591509.1 or WP_002589632.1 or WP_002568463.1 or WP_002589631.1 or WP_002578031.1 or HMPREF1082_RS13150 or WP_002589773.1 or WP_051069842.1 or WP_002591510.1) or (HMPREF1082_RS05145 or HMPREF1082_RS03880 or HMPREF1082_RS16215 or HMPREF1082_RS18480 or HMPREF1082_RS13180) or (HMPREF1082_RS18475 or HMPREF1082_RS05140 or HMPREF1082_RS03875 or HMPREF1082_RS16220 or HMPREF1082_RS13185).
- ATP + Sedoheptulose 7-phosphate => ADP + proton + Sedoheptulose 1,7-bisphosphate in the cytosol. ATPSedoheptulose 7-phosphate 1-phosphotransferase (EC 2.7.1.11), encoded by WP_002574365.1 or WP_002564617.1 or HMPREF1082_RS28330 or WP_002574359.1 or HMPREF1082_RS23935 or HMPREF1082_RS19425 or HMPREF1082_RS16755 or WP_002590648.1 or WP_002591227.1 or HMPREF1082_RS12575 or WP_002592071.1 or HMPREF1082_RS19395 or WP_002565848.1 or HMPREF1082_RS23355.
- 2-Deoxy-D-ribose 1-phosphate <=> 2-deoxy-D-ribose 5-phosphate(2-) in the cytosol. 2-Deoxy-D-Ribose 1-Phosphate 1, 5-Phosphomutase Ec:5.4.2.7, encoded by (WP_002589746.1 or HMPREF1082_RS04905) or HMPREF1082_RS12850.
- beta-D-glucose 6-phosphate + Nicotinamide adenine dinucleotide phosphate <=> 6-phospho-D-glucono-1,5-lactone + proton + Nicotinamide adenine dinucleotide phosphate - reduced in the cytosol. beta-D-Glucose-6-phosphateNADP+ 1-oxoreductase (EC 1.1.1.49), encoded by HMPREF1082_RS01415 or WP_002589364.1.
- 6-phospho-D-glucono-1,5-lactone + Water => 6-Phospho-D-gluconate + proton in the cytosol. 6-Phosphogluconolactonase (EC 3.1.1.31), encoded by HMPREF1082_RS28150 or HMPREF1082_RS26710 or HMPREF1082_RS02735 or WP_002592390.1 or HMPREF1082_RS01425 or HMPREF1082_RS04095.
- 6-Phospho-D-gluconate + Nicotinamide adenine dinucleotide phosphate => Carbon dioxide + Nicotinamide adenine dinucleotide phosphate - reduced + D-ribulose 5-phosphate(2-) in the cytosol. Phosphogluconate Dehydrogenase (EC 1.1.1.351, 1.1.1.44), encoded by HMPREF1082_RS01420.
- D-ribulose 5-phosphate(2-) <=> D-xylulose 5-phosphate(2-) in the cytosol. Ribulose 5-Phosphate 3-Epimerase (EC 5.1.3.1), encoded by (WP_002589454.1 or HMPREF1082_RS22940 or WP_002591978.1) or (HMPREF1082_RS02150 or WP_002577448.1).
- alpha-D-Ribose 5-phosphate <=> D-ribulose 5-phosphate(2-) in the cytosol. Ribose-5-Phosphate Isomerase (EC 5.3.1.6), encoded by HMPREF1082_RS01410 or (HMPREF1082_RS26700 or HMPREF1082_RS06760 or HMPREF1082_RS23925 or WP_002576305.1 or WP_002576822.1) or (WP_002589363.1 or WP_002569887.1).
- 6-Phospho-D-gluconate + Nicotinamide adenine dinucleotide => Carbon dioxide + Nicotinamide adenine dinucleotide - reduced + D-ribulose 5-phosphate(2-) in the cytosol. phosphogluconate dehydrogenase, NAD-dependent, encoded by HMPREF1082_RS01420.
- D-Glucose 6-phosphate + Nicotinamide adenine dinucleotide phosphate => 6-phospho-D-glucono-1,5-lactone + proton + Nicotinamide adenine dinucleotide phosphate - reduced in the cytosol. glucose 6-phosphate dehydrogenase, encoded by HMPREF1082_RS01415 or WP_002589364.1.
- alpha-D-Ribose 1-phosphate <=> alpha-D-Ribose 5-phosphate in the cytosol. Phosphopentomutase (EC 5.4.2.-, 5.4.2.2, 5.4.2.7), encoded by (HMPREF1082_RS04905 or WP_002589746.1) or HMPREF1082_RS12850.
- ATP + alpha-D-Ribose 5-phosphate <=> AMP + proton + 5-Phospho-alpha-D-ribose 1-diphosphate in the cytosol. Phosphoribosylpyrophosphate Synthetase (EC 2.7.6.1), encoded by HMPREF1082_RS20590 or HMPREF1082_RS03145.
- ATP + D-ribose => ADP + proton + alpha-D-Ribose 5-phosphate in the cytosol. Ribokinase (EC 2.7.1.15), encoded by HMPREF1082_RS01270 or HMPREF1082_RS26870 or HMPREF1082_RS12600 or HMPREF1082_RS10355 or HMPREF1082_RS01330 or WP_002589355.1 or HMPREF1082_RS12835 or HMPREF1082_RS12725 or HMPREF1082_RS18575 or WP_002591522.1 or HMPREF1082_RS01130 or WP_002589349.1 or HMPREF1082_RS07925 or WP_002590649.1 or HMPREF1082_RS10980 or WP_002592404.1.
- ATP + D-ribulose => ADP + proton + D-ribulose 5-phosphate(2-) in the cytosol. D-Ribulokinase (EC 2.7.1.47), encoded by (WP_002589457.1 or HMPREF1082_RS11215 or HMPREF1082_RS02340) or (HMPREF1082_RS01040 or WP_002577297.1).
- ATP + L-Ribulose => ADP + proton + L-Ribulose 5-phosphate in the cytosol. L-ribulokinase (L-ribulose) (EC 2.7.1.16), encoded by HMPREF1082_RS11215 or HMPREF1082_RS02340 or WP_002589457.1.
- Nicotinamide adenine dinucleotide + xylitol <=> proton + Nicotinamide adenine dinucleotide - reduced + D-xylulose in the cytosol. Xylitol Dehydrogenase (D-Xyulose-Forming) (EC 1.1.1.9), encoded by HMPREF1082_RS05155.
- ATP + D-xylulose => ADP + proton + D-xylulose 5-phosphate(2-) in the cytosol. Xylulokinase (EC 2.7.1.17), encoded by HMPREF1082_RS02315 or HMPREF1082_RS00705 or HMPREF1082_RS16140 or HMPREF1082_RS18465.